De Novo Triacylglycerol Biosynthesis TG(14:0/16:0/16:0) (SMP0063984, PW064994)

Organism: Mus musculus
Category: Metabolic

Steps:
1. NADH + Dihydroxyacetone phosphate + Hydrogen Ion => NAD + Glycerol 3-phosphate; catalyst: Glycerol-3-phosphate dehydrogenase [NAD(+)], cytoplasmic (Gpd1)
2. Tetradecanoyl-CoA + Glycerol 3-phosphate => Coenzyme A + LPA(14:0/0:0); catalyst: Glycerol-3-phosphate acyltransferase 1, mitochondrial (Gpam)
3. Transport: LPA(14:0/0:0) [Mitochondrial Outer Membrane] => LPA(14:0/0:0) [Endoplasmic Reticulum Membrane]
4. Palmityl-CoA + LPA(14:0/0:0) => Coenzyme A + PA(14:0/16:0); catalyst: 1-acyl-sn-glycerol-3-phosphate acyltransferase beta (Agpat2)
5. Water + PA(14:0/16:0) => DG(14:0/16:0/0:0) + Phosphate; catalyst: Phosphatidate phosphatase LPIN1 (Lpin1)
6. Palmityl-CoA + DG(14:0/16:0/0:0) => Coenzyme A + TG(14:0/16:0/16:0); catalyst: Diacylglycerol O-acyltransferase 1 (Dgat1)

Linked pathways:
Glycolysis via Dihydroxyacetone phosphate

Proteins:
Diacylglycerol O-acyltransferase 1 (Dgat1, Q9Z2A7); Glycerol-3-phosphate acyltransferase 1, mitochondrial (Gpam, Q61586); Phosphatidate phosphatase LPIN1 (Lpin1, Q91ZP3); 1-acyl-sn-glycerol-3-phosphate acyltransferase beta (Agpat2, Q8K3K7); Glycerol-3-phosphate dehydrogenase [NAD(+)], cytoplasmic (Gpd1, P13707)

Metabolites:
Coenzyme A; DG(14:0/16:0/0:0); Dihydroxyacetone phosphate; Glycerol 3-phosphate; Hydrogen Ion; LPA(14:0/0:0); NAD; NADH; PA(14:0/16:0); Palmityl-CoA; Phosphate; TG(14:0/16:0/16:0); Tetradecanoyl-CoA; Water

Description:
A triglyceride (TG, triacylglycerol, TAG, or triacylglyceride) is an ester derived from glycerol and three fatty acids. Triglycerides are the main constituents of body fat in humans and other animals, as well as vegetable fat. They are also present in the blood to enable the bidirectional transference of adipose fat and blood glucose from the liver, and are a major component of human skin oils (Wikipedia). De novo biosynthesis of triglycerides is also known as the phosphatidic acid pathway, and it is mainly associated with the liver and adipose tissue. All membrane-localized enzymes are coloured dark green in the image. First, dihydroxyacetone phosphate (or glycerone phosphate) from glycolysis is used by the cytosolic enzyme glycerol-3-phosphate dehydrogenase [NAD(+)] to synthesize sn-glycerol 3-phosphate. Second, the mitochondrial outer membrane enzyme glycerol-3-phosphate acyltransferase esterifies an acyl-group to the sn-1 position of sn-glycerol 3-phosphate to form 1-acyl-sn-glycerol 3-phosphate (lysophosphatidic acid or LPA). The next three steps are localized to the endoplasmic reticulum membrane. The enzyme 1-acyl-sn-glycerol-3-phosphate acyltransferase converts LPA into phosphatidic acid (1,2-diacyl-sn-glycerol 3-phosphate) by esterifying an acyl-group to the sn-2 position of the glycerol backbone. Next, magnesium-dependent phosphatidate phosphatase catalyzes the conversion of phosphatidic acid into diacylglycerol. Last, the enzyme diacylglycerol O-acyltransferase synthesizes triacylglycerol from diacylglycerol and a fatty acyl-CoA.